One subsystem of Bifidobacterium_pseudocatenulatum (ChildrenGutMicrobialGEMs), a genome-scale metabolic model of Bifidobacterium pseudocatenulatum: 9 reactions.

1. (3R)-3-Hydroxyoctanoyl-[acyl-carrier-protein]:NADP+ oxidoreductase, EC 1.1.1.100
   NADP + (R)-3-Hydroxyoctanoyl-[acyl-carrier protein] <-> H+ + NADPH + 3-oxooctanoyl-acp  (cyrosol)

2. (3R)-3-Hydroxytetradecanoyl-[acyl-carrier-protein]:NADP+, EC 1.1.1.100
   NADP + HMA <-> H+ + NADPH + 3-oxotetradecanoyl-acp  (cyrosol)

3. (3R)-3-Hydroxyhexanoyl-[acyl-carrier-protein]:NADP+ oxidoreductase, EC 1.1.1.100
   NADP + D-3-Hydroxyhexanoyl-[acp] <-> H+ + NADPH + 3-Oxohexanoyl-[acp]  (cyrosol)

4. (3R)-3-Hydroxydodecanoyl-[acyl-carrier-protein]:NADP+ oxidoreductase, EC 1.1.1.100
   NADP + D-3-Hydroxydodecanoyl-[acp] <-> H+ + NADPH + 3-oxododecanoyl-acp  (cyrosol)

5. (3R)-3-Hydroxypalmitoyl-[acyl-carrier-protein]:NADP+ oxidoreductase, EC 1.1.1.100
   NADP + R-3-hydroxypalmitoyl-acyl-carrierprotein- <-> H+ + NADPH + 3-oxohexadecanoyl-acp  (cyrosol)

6. (3R)-3-Hydroxybutanoyl-[acyl-carrier protein]:NADP+ oxidoreductase, EC 1.1.1.100
   NADP + (R)-3-Hydroxybutanoyl-[acyl-carrier protein] <-> H+ + NADPH + Acetoacetyl-ACP  (cyrosol)

7. (3R)-3-Hydroxydecanoyl-[acyl-carrier-protein]:NADP+ oxidoreductase, EC 1.1.1.100
   NADP + (R)-3-Hydroxydecanoyl-[acyl-carrier protein] <-> H+ + NADPH + 3-oxodecanoyl-acp  (cyrosol)

8. Palmitate:CoA ligase (AMP-forming), EC 6.2.1.3
   H+ + ATP + CoA + Palmitate -> PPi + AMP + Palmitoyl-CoA  (cyrosol)

9. dodecanoyl-[acyl-carrier-protein]:malonyl-[acyl-carrier-protein], EC 2.3.1.179
   H+ + Dodecanoyl-ACP + Malonyl-acyl-carrierprotein- -> CO2 + 3-oxotetradecanoyl-acp + ACP  (cyrosol)
   Genes: unknown gene

Subsystem: Fatty acid biosynthesis